biotin-carboxyl carrier protein assembly in [Clostridium] innocuum
Subsystem of I46 (AGStecher/OMM12-Resource), a genome-scale metabolic model of [Clostridium] innocuum. It holds 3 reactions and 3 genes.

- Acetyl-CoA + carboxybiotin => Malonyl-CoA + BIOT in the cytosol. Acetyl-CoA carbon-dioxide ligase (EC 2.1.3.15), encoded by QQR25548_1 and QQR25549_1.
- ATP + H2CO3 + Holo-[carboxylase] => Phosphate + H+ + ADP + Carboxybiotin-carboxyl-carrier protein in the cytosol. biotin-carboxyl-carrier-protein:carbon-dioxide ligase (ADP-forming) (EC 6.3.4.14), encoded by QQR25547_1. KEGG R04385; MetaNetX MNXR96330.
- Acetyl-CoA + Carboxybiotin-carboxyl-carrier protein => Malonyl-CoA + Holo-[carboxylase] in the cytosol. Acetyl-CoA:carbon-dioxide ligase (ADP-forming) (EC 2.1.3.15), encoded by QQR25548_1 and QQR25549_1. KEGG R04386; MetaNetX MNXR95220.